One subsystem of EMBL GEMs Clostridium disporicum 2789STDY5834856, a genome-scale metabolic model of Clostridium disporicum 2789STDY5834856: 9 reactions and 11 genes.
The model file names no subsystems; reactions are grouped by the subsystem or pathway that their identifiers have in BiGG, VMH, KEGG or MetaCyc, so a group may be only a fragment of its pathway.

reaction | equation | compartment | EC | gene rule | PMID
D-serine dehydrogenase | NADP+ + D-Serine <-> 2-Aminomalonate semialdehyde + H+ + NADPH | cytosol | - | WP_084759005.1 | -
L-serine dehydrogenase | NADP+ + L-Serine <-> 2-Aminomalonate semialdehyde + H+ + NADPH | cytosol | 1.1.1.276 | WP_084759005.1 | -
Phosphoglycerate dehydrogenase | 3-Phospho-D-glycerate + NAD+ -> 3-Phosphohydroxypyruvate + H+ + NADH | cytosol | 1.1.1.95 | WP_055266687.1 | -
Phosphoserine transaminase | 3-Phosphohydroxypyruvate + L-Glutamate -> 2-Oxoglutarate + O-Phospho-L-serine | cytosol | 2.6.1.52 | WP_055266689.1 | -
Phosphoserine phosphatase (L-serine) | H2O + O-Phospho-L-serine -> Phosphate + L-Serine | cytosol | 3.1.3.3 | WP_055262977.1 or WP_055264099.1 | -
Glycine hydroxymethyltransferase, reversible | L-Serine + 5,6,7,8-Tetrahydrofolate <-> Glycine + H2O + 5,10-Methylenetetrahydrofolate | cytosol | 2.1.2.1 | WP_055268170.1 | -
L-serine deaminase | L-Serine -> Ammonium + Pyruvate | cytosol | 4.3.1.19 | WP_055262983.1 or (WP_055264530.1 and WP_055264552.1) | -
D-serine deaminase | D-Serine -> Ammonium + Pyruvate | cytosol | 4.3.1.18 | WP_055263535.1 | -
L-threonine dehydrogenase | NAD+ + L-Threonine -> L-2-Amino-3-oxobutanoate + H+ + NADH | cytosol | 1.1.1.103 | WP_055264714.1 | -

Genes: WP_084759005.1, WP_055268170.1, WP_055266687.1, WP_055266689.1, WP_055262977.1, WP_055264099.1, WP_055263535.1, WP_055262983.1, WP_055264530.1, WP_055264552.1, WP_055264714.1

Subsystem: Glycine and Serine Metabolism